SRR9219980.asm1 (Gibbons-Lab/2021_microbiome_course_data): Glycerophospholipid metabolism
Organism: an organism or community that the file does not name
105 reactions and 22 genes.
The model file names no subsystems; reactions are grouped by the subsystem or pathway that their identifiers have in BiGG, VMH, KEGG or MetaCyc, so a group may be only a fragment of its pathway.

reaction | equation | compartment | EC | gene rule | PMID
2-acyl-glycerophospho-ethanolamine acyltransferase (n-C16:0) | 2-Acyl-sn-glycero-3-phosphoethanolamine (n-C16:0) + ATP + Hexadecanoate (n-C16:0) -> AMP + Phosphatidylethanolamine (dihexadecanoyl, n-C16:0) + Diphosphate | cytosol | 2.3.1.40 | k141_246_67 | -
2-acyl-glycerophospho-ethanolamine acyltransferase (n-C18:0) | 2-Acyl-sn-glycero-3-phosphoethanolamine (n-C18:0) + ATP + Octadecanoate (n-C18:0) -> AMP + Phosphatidylethanolamine (dioctadecanoyl, n-C18:0) + Diphosphate | cytosol | 2.3.1.40 | k141_246_67 | -
2-acyl-glycerophospho-ethanolamine acyltransferase (n-C18:1) | 2-Acyl-sn-glycero-3-phosphoethanolamine (n-C18:1) + ATP + Octadecenoate (n-C18:1) -> AMP + Phosphatidylethanolamine (dioctadec-11-enoyl, n-C18:1) + Diphosphate | cytosol | - | k141_246_67 | -
2-acyl-glycerophospho-glycerol acyltransferase (n-C14:0) | 2-Acyl-sn-glycero-3-phosphoglycerol (n-C14:0) + ATP + Tetradecanoate (n-C14:0) -> AMP + Phosphatidylglycerol (ditetradecanoyl, n-C14:0) + Diphosphate | cytosol | - | k141_246_67 | -
2-acyl-glycerophospho-glycerol acyltransferase (n-C16:0) | 2-Acyl-sn-glycero-3-phosphoglycerol (n-C16:0) + ATP + Hexadecanoate (n-C16:0) -> AMP + Phosphatidylglycerol (dihexadecanoyl, n-C16:0) + Diphosphate | cytosol | - | k141_246_67 | -
Cardiolipin synthase (n-C16:0) | 2 Phosphatidylglycerol (dihexadecanoyl, n-C16:0) <-> Cardiolipin (tetrahexadecanoyl, n-C16:0) + Glycerol | cytosol | - | k141_215_54 | -
2-acyl-glycerophospho-glycerol acyltransferase (n-C18:0) | 2-Acyl-sn-glycero-3-phosphoglycerol (n-C18:0) + ATP + Octadecanoate (n-C18:0) -> AMP + Phosphatidylglycerol (dioctadecanoyl, n-C18:0) + Diphosphate | cytosol | - | k141_246_67 | -
2-acyl-glycerophospho-glycerol acyltransferase (n-C18:1) | 2-Acyl-sn-glycero-3-phosphoglycerol (n-C18:1) + ATP + Octadecenoate (n-C18:1) -> AMP + Phosphatidylglycerol (dioctadec-11-enoyl, n-C18:1) + Diphosphate | cytosol | - | k141_246_67 | -
Acyl-(acyl carrier protein):phosphate acyltransferase (C12:0) | Dodecanoyl-ACP (n-C12:0ACP) + H+ + Phosphate -> Acyl carrier protein + Dodecanoly-phosphate (n-C12:0) | cytosol | - | k141_196_49 or k141_196_50 or (k141_196_49 and k141_196_50) | -
Acyl-phosphate:glycerol-3-phosphate acyltransferase (C12:0) | Dodecanoly-phosphate (n-C12:0) + Glycerol 3-phosphate -> 1-dodecanoyl-sn-glycerol 3-phosphate + H+ + Phosphate | cytosol | - | k141_226_55 | -
1-tetradecanoyl-sn-glycerol 3-phosphate O-acyltransferase (n-C12:0) | 1-dodecanoyl-sn-glycerol 3-phosphate + Dodecanoyl-ACP (n-C12:0ACP) -> Acyl carrier protein + 1,2-didodecanoyl-sn-glycerol 3-phosphate | cytosol | 2.3.1.51 | k141_209_12 or k141_246_67 or k141_40_157 | -
CDP-diacylglycerol synthetase (n-C12:0) | CTP + H+ + 1,2-didodecanoyl-sn-glycerol 3-phosphate -> CDP-1,2-didodecanoylglycerol + Diphosphate | cytosol | 2.7.7.41 | k141_154_29 or k141_154_40 | -
Phosphatidylglycerol synthase (n-C12:0) | CDP-1,2-didodecanoylglycerol + Glycerol 3-phosphate -> CMP + H+ + Phosphatidylglycerophosphate (didodecanoyl, n-C12:0) | cytosol | 2.7.8.5 | k141_154_18 | -
Phosphatidylserine syntase (n-C12:0) | CDP-1,2-didodecanoylglycerol + L-Serine -> CMP + H+ + Phosphatidylserine (didodecanoyl, n-C12:0) | cytosol | 2.7.8.8 | k141_90_51 | -
Phosphatidylserine decarboxylase (n-C12:0) | H+ + Phosphatidylserine (didodecanoyl, n-C12:0) -> CO2 + Phosphatidylethanolamine (didodecanoyl, n-C12:0) | cytosol | 4.1.1.65 | k141_164_11 | -
Acylphosphatase (C12:0) | Dodecanoly-phosphate (n-C12:0) + H2O -> Dodecanoate (n-C12:0) + 2 H+ + Phosphate | cytosol | - | k141_121_10 | -
2-acyl-glycerophospho-ethanolamine acyltransferase (n-C12:0) | 2-Acyl-sn-glycero-3-phosphoethanolamine (n-C12:0) + ATP + Dodecanoate (n-C12:0) -> AMP + Phosphatidylethanolamine (didodecanoyl, n-C12:0) + Diphosphate | cytosol | - | k141_246_67 | -
2-acyl-glycerophospho-glycerol acyltransferase (n-C12:0) | 2-Acyl-sn-glycero-3-phosphoglycerol (n-C12:0) + ATP + Dodecanoate (n-C12:0) -> AMP + Phosphatidylglycerol (didodecanoyl, n-C12:0) + Diphosphate | cytosol | - | k141_246_67 | -
Acyl-(acyl carrier protein):phosphate acyltransferase (C14:1) | H+ + Phosphate + Cis-tetradec-7-enoyl-[acyl-carrier protein] (n-C14:1) -> Acyl carrier protein + Tetradecanoyl-phosphate (n-C14:1) | cytosol | - | k141_196_49 or k141_196_50 or (k141_196_49 and k141_196_50) | -
Acyl-phosphate:glycerol-3-phosphate acyltransferase (C14:1) | Glycerol 3-phosphate + Tetradecanoyl-phosphate (n-C14:1) -> 1-tetradec-7-enoyl-sn-glycerol 3-phosphate + H+ + Phosphate | cytosol | - | k141_226_55 | -
1-tetradec-7-enoyl-sn-glycerol 3-phosphate O-acyltransferase (n-C14:1) | 1-tetradec-7-enoyl-sn-glycerol 3-phosphate + Cis-tetradec-7-enoyl-[acyl-carrier protein] (n-C14:1) -> Acyl carrier protein + 1,2-ditetradec-7-enoyl-sn-glycerol 3-phosphate | cytosol | 2.3.1.51 | k141_209_12 or k141_40_157 | -
CDP-diacylglycerol synthetase (n-C14:1) | CTP + H+ + 1,2-ditetradec-7-enoyl-sn-glycerol 3-phosphate -> CDP-1,2-ditetradec-7-enoylglycerol + Diphosphate | cytosol | 2.7.7.41 | k141_154_40 | -
Phosphatidylglycerol synthase (n-C14:1) | CDP-1,2-ditetradec-7-enoylglycerol + Glycerol 3-phosphate -> CMP + H+ + Phosphatidylglycerophosphate (ditetradec-7-enoyl, n-C14:1) | cytosol | - | k141_154_18 | -
Phosphatidylserine syntase (n-C14:1) | CDP-1,2-ditetradec-7-enoylglycerol + L-Serine -> CMP + H+ + Phosphatidylserine (ditetradec-7-enoyl, n-C14:1) | cytosol | - | k141_90_51 | -
Phosphatidylserine decarboxylase (n-C14:1) | H+ + Phosphatidylserine (ditetradec-7-enoyl, n-C14:1) -> CO2 + Phosphatidylethanolamine (ditetradec-7-enoyl, n-C14:1) | cytosol | - | - | -
Acylphosphatase (C14:1) | H2O + Tetradecanoyl-phosphate (n-C14:1) -> 2 H+ + Phosphate + Tetradecenoate (n-C14:1) | cytosol | - | k141_121_10 | -
2-acyl-glycerophospho-ethanolamine acyltransferase (n-C14:1) | 2-Acyl-sn-glycero-3-phosphoethanolamine (n-C14:1) + ATP + Tetradecenoate (n-C14:1) -> AMP + Phosphatidylethanolamine (ditetradec-7-enoyl, n-C14:1) + Diphosphate | cytosol | - | k141_246_67 | -
2-acyl-glycerophospho-glycerol acyltransferase (n-C14:1) | 2-Acyl-sn-glycero-3-phosphoglycerol (n-C14:1) + ATP + Tetradecenoate (n-C14:1) -> AMP + Phosphatidylglycerol (ditetradec-7-enoyl, n-C14:1) + Diphosphate | cytosol | - | k141_246_67 | -
Acyl-(acyl carrier protein):phosphate acyltransferase (C16:1) | H+ + Cis-hexadec-9-enoyl-[acyl-carrier protein] (n-C16:1) + Phosphate -> Acyl carrier protein + Hexadecanoyl-phosphate (n-C16:1) | cytosol | - | k141_196_49 or k141_196_50 or (k141_196_49 and k141_196_50) | -
Acyl-phosphate:glycerol-3-phosphate acyltransferase (C16:1) | Glycerol 3-phosphate + Hexadecanoyl-phosphate (n-C16:1) -> 1-hexadec-9-enoyl-sn-glycerol 3-phosphate + H+ + Phosphate | cytosol | - | k141_226_55 | -
1-hexadec-7-enoyl-sn-glycerol 3-phosphate O-acyltransferase (n-C16:1) | 1-hexadec-9-enoyl-sn-glycerol 3-phosphate + Cis-hexadec-9-enoyl-[acyl-carrier protein] (n-C16:1) -> Acyl carrier protein + 1,2-dihexadec-9-enoyl-sn-glycerol 3-phosphate | cytosol | 2.3.1.51 | k141_209_12 or k141_246_67 or k141_40_157 | -
CDP-diacylglycerol synthetase (n-C16:1) | CTP + H+ + 1,2-dihexadec-9-enoyl-sn-glycerol 3-phosphate -> CDP-1,2-dihexadec-9-enoylglycerol + Diphosphate | cytosol | 2.7.7.41 | k141_154_29 or k141_154_40 | -
Phosphatidylglycerol synthase (n-C16:1) | CDP-1,2-dihexadec-9-enoylglycerol + Glycerol 3-phosphate -> CMP + H+ + Phosphatidylglycerophosphate (dihexadec-9-enoyl, n-C16:1) | cytosol | 2.7.8.5 | k141_154_18 | -
Phosphatidylserine syntase (n-C16:1) | CDP-1,2-dihexadec-9-enoylglycerol + L-Serine -> CMP + H+ + Phosphatidylserine (dihexadec-9-enoyl, n-C16:1) | cytosol | 2.7.8.8 | k141_90_51 | -
Phosphatidylserine decarboxylase (n-C16:1) | H+ + Phosphatidylserine (dihexadec-9-enoyl, n-C16:1) -> CO2 + Phosphatidylethanolamine (dihexadec-9enoyl, n-C16:1) | cytosol | 4.1.1.65 | k141_164_11 | -
Acylphosphatase (C16:1) | H2O + Hexadecanoyl-phosphate (n-C16:1) -> 2 H+ + Hexadecenoate (n-C16:1) + Phosphate | cytosol | - | k141_121_10 | -
2-acyl-glycerophospho-ethanolamine acyltransferase (n-C16:1) | 2-Acyl-sn-glycero-3-phosphoethanolamine (n-C16:1) + ATP + Hexadecenoate (n-C16:1) -> AMP + Phosphatidylethanolamine (dihexadec-9enoyl, n-C16:1) + Diphosphate | cytosol | - | k141_246_67 | -
2-acyl-glycerophospho-glycerol acyltransferase (n-C16:1) | 2-Acyl-sn-glycero-3-phosphoglycerol (n-C16:1) + ATP + Hexadecenoate (n-C16:1) -> AMP + Phosphatidylglycerol (dihexadec-9-enoyl, n-C16:1) + Diphosphate | cytosol | - | k141_246_67 | -
Aldose reductase (acetol) | Acetol cytosol + H+ + NADH -> (R)-Propane-1,2-diol + NAD+ | cytosol | - | k141_54_50 | -
Diacylglycerol kinase (n-C12:0) | 1,2-Diacyl-sn-glycerol (didodecanoyl, n-C12:0) + ATP -> ADP + H+ + 1,2-didodecanoyl-sn-glycerol 3-phosphate | cytosol | - | k141_104_52 | -
Diacylglycerol kinase (n-C14:0) | 1,2-Diacyl-sn-glycerol (ditetradecanoyl, n-C14:0) + ATP -> ADP + H+ + 1,2-ditetradecanoyl-sn-glycerol 3-phosphate | cytosol | - | k141_104_52 | -
CDP-diacylglycerol synthetase (n-C14:0) | CTP + H+ + 1,2-ditetradecanoyl-sn-glycerol 3-phosphate -> CDP-1,2-ditetradecanoylglycerol + Diphosphate | cytosol | 2.7.7.41 | k141_154_29 or k141_154_40 | -
Phosphatidylglycerol synthase (n-C14:0) | CDP-1,2-ditetradecanoylglycerol + Glycerol 3-phosphate -> CMP + H+ + Phosphatidylglycerophosphate (ditetradecanoyl, n-C14:0) | cytosol | - | k141_154_18 | -
Diacylglycerol kinase (n-C14:1) | 1,2-Diacyl-sn-glycerol (ditetradec-7-enoyl, n-C14:1) + ATP -> ADP + H+ + 1,2-ditetradec-7-enoyl-sn-glycerol 3-phosphate | cytosol | - | k141_104_52 | -
Diacylglycerol kinase (n-C16:0) | 1,2-Diacyl-sn-glycerol (dihexadecanoyl, n-C16:0) + ATP -> ADP + H+ + 1,2-dihexadecanoyl-sn-glycerol 3-phosphate | cytosol | 2.7.1.107 | k141_104_52 | -
CDP-diacylglycerol synthetase (n-C16:0) | CTP + H+ + 1,2-dihexadecanoyl-sn-glycerol 3-phosphate -> CDP-1,2-dihexadecanoylglycerol + Diphosphate | cytosol | 2.7.7.41 | k141_154_29 or k141_154_40 | -
Phosphatidylglycerol synthase (n-C16:0) | CDP-1,2-dihexadecanoylglycerol + Glycerol 3-phosphate -> CMP + H+ + Phosphatidylglycerophosphate (dihexadecanoyl, n-C16:0) | cytosol | 2.7.8.5 | k141_154_18 | -
Diacylglycerol kinase (n-C16:1) | 1,2-Diacyl-sn-glycerol (dihexadec-9-enoyl, n-C16:1) + ATP -> ADP + H+ + 1,2-dihexadec-9-enoyl-sn-glycerol 3-phosphate | cytosol | - | k141_104_52 | -
Diacylglycerol kinase (n-C18:0) | 1,2-Diacyl-sn-glycerol (dioctadecanoyl, n-C18:0) + ATP -> ADP + H+ + 1,2-dioctadecanoyl-sn-glycerol 3-phosphate | cytosol | - | k141_104_52 | -
CDP-diacylglycerol synthetase (n-C18:0) | CTP + H+ + 1,2-dioctadecanoyl-sn-glycerol 3-phosphate -> CDP-1,2-dioctadecanoylglycerol + Diphosphate | cytosol | 2.7.7.41 | k141_154_29 or k141_154_40 | -
Phosphatidylglycerol synthase (n-C18:0) | CDP-1,2-dioctadecanoylglycerol + Glycerol 3-phosphate -> CMP + H+ + Phosphatidylglycerophosphate (dioctadecanoyl, n-C18:0) | cytosol | 2.7.8.5 | k141_154_18 | -
Diacylglycerol kinase (n-C18:1) | 1,2-Diacyl-sn-glycerol (dioctadec-11-enoyl, n-C18:1) + ATP -> ADP + H+ + 1,2-dioctadec-11-enoyl-sn-glycerol 3-phosphate | cytosol | - | k141_104_52 | -
CDP-diacylglycerol synthetase (n-C18:1) | CTP + H+ + 1,2-dioctadec-11-enoyl-sn-glycerol 3-phosphate -> CDP-1,2-dioctadec-11-enoylglycerol + Diphosphate | cytosol | 2.7.7.41 | k141_154_29 or k141_154_40 | -
Phosphatidylglycerol synthase (n-C18:1) | CDP-1,2-dioctadec-11-enoylglycerol + Glycerol 3-phosphate -> CMP + H+ + Phosphatidylglycerophosphate (dioctadec-11-enoyl, n-C18:1) | cytosol | 2.7.8.5 | k141_154_18 | -
Glycerol 3 phosphate dehydrogenase  NAD | Dihydroxyacetone phosphate + H+ + NADH <-> Glycerol 3-phosphate + NAD+ | cytosol | 1.1.1.8, 1.1.1.94 | k141_105_21 or k141_196_17 | -
Glycerol-3-phosphate acyltransferase (C12:0) | Dodecanoyl-ACP (n-C12:0ACP) + Glycerol 3-phosphate -> 1-dodecanoyl-sn-glycerol 3-phosphate + Acyl carrier protein | cytosol | 2.3.1.15 | k141_196_49 or k141_196_50 | -
Glycerol-3-phosphate acyltransferase (C14:1) | Glycerol 3-phosphate + Cis-tetradec-7-enoyl-[acyl-carrier protein] (n-C14:1) -> 1-tetradec-7-enoyl-sn-glycerol 3-phosphate + Acyl carrier protein | cytosol | 2.3.1.15 | k141_196_50 | -
Glycerol-3-phosphate acyltransferase (C16:1) | Glycerol 3-phosphate + Cis-hexadec-9-enoyl-[acyl-carrier protein] (n-C16:1) -> 1-hexadec-9-enoyl-sn-glycerol 3-phosphate + Acyl carrier protein | cytosol | 2.3.1.15 | k141_196_49 or k141_196_50 or k141_226_55 | -
Glycerophosphodiester phosphodiesterase (Glycerophosphocholine) | Sn-Glycero-3-phosphocholine + H2O -> Choline + Glycerol 3-phosphate + H+ | cytosol | 3.1.4.2, 3.1.4.46 | k141_148_25 | -
Glycerophosphodiester phosphodiesterase (Glycerophosphoserine) | Glycerophosphoserine + H2O -> Glycerol 3-phosphate + H+ + L-Serine | cytosol | 3.1.4.46 | k141_148_25 | -
Glycerophosphodiester phosphodiesterase (Glycerophosphoinositol) | Sn-Glycero-3-phospho-1-inositol + H2O -> Glycerol 3-phosphate + H+ + Myo-Inositol | cytosol | 3.1.4.44 | k141_148_25 | -
Lysophospholipase L2 (2-acylglycerophosphoethanolamine, n-C12:0) | 2-Acyl-sn-glycero-3-phosphoethanolamine (n-C12:0) + H2O -> Dodecanoate (n-C12:0) + Sn-Glycero-3-phosphoethanolamine + H+ | cytosol | - | k141_177_114 | -
Glycerophosphodiester phosphodiesterase (Glycerophosphoethanolamine) | Sn-Glycero-3-phosphoethanolamine + H2O -> Ethanolamine + Glycerol 3-phosphate + H+ | cytosol | 3.1.4.2, 3.1.4.46 | k141_148_25 | -
Lysophospholipase L2 (2-acylglycerophosphoethanolamine, n-C14:1) | 2-Acyl-sn-glycero-3-phosphoethanolamine (n-C14:1) + H2O -> Sn-Glycero-3-phosphoethanolamine + H+ + Tetradecenoate (n-C14:1) | cytosol | - | k141_177_114 | -
Lysophospholipase L2 (2-acylglycerophosphoethanolamine, n-C16:1) | 2-Acyl-sn-glycero-3-phosphoethanolamine (n-C16:1) + H2O -> Sn-Glycero-3-phosphoethanolamine + H+ + Hexadecenoate (n-C16:1) | cytosol | - | k141_177_114 | -
Lysophospholipase L2 (2-acylglycerophosphoglycerol, n-C12:0) | 2-Acyl-sn-glycero-3-phosphoglycerol (n-C12:0) + H2O -> Dodecanoate (n-C12:0) + Glycerophosphoglycerol + H+ | cytosol | - | k141_177_114 | -
Glycerophosphodiester phosphodiesterase (Glycerophosphoglycerol) | Glycerophosphoglycerol + H2O -> Glycerol 3-phosphate + Glycerol + H+ | cytosol | 3.1.4.46 | k141_148_25 | -
Lysophospholipase L2 (2-acylglycerophosphoglycerol, n-C14:1) | 2-Acyl-sn-glycero-3-phosphoglycerol (n-C14:1) + H2O -> Glycerophosphoglycerol + H+ + Tetradecenoate (n-C14:1) | cytosol | - | k141_177_114 | -
Lysophospholipase L2 (2-acylglycerophosphoglycerol, n-C16:1) | 2-Acyl-sn-glycero-3-phosphoglycerol (n-C16:1) + H2O -> Glycerophosphoglycerol + H+ + Hexadecenoate (n-C16:1) | cytosol | - | k141_177_114 | -
Phosphatidate phosphatase (periplasmic, n-C12:0) | H2O + 1,2-didodecanoyl-sn-glycerol 3-phosphate -> 1,2-Diacyl-sn-glycerol (didodecanoyl, n-C12:0) + Phosphate | periplasm | - | - | -
Phosphatidate phosphatase (periplasmic, n-C14:1) | H2O + 1,2-ditetradec-7-enoyl-sn-glycerol 3-phosphate -> 1,2-Diacyl-sn-glycerol (ditetradec-7-enoyl, n-C14:1) + Phosphate | periplasm | - | - | -
Phosphatidate phosphatase (periplasmic, n-C16:1) | H2O + 1,2-dihexadec-9-enoyl-sn-glycerol 3-phosphate -> 1,2-Diacyl-sn-glycerol (dihexadec-9-enoyl, n-C16:1) + Phosphate | periplasm | - | - | -
Phosphatidylglycerol phosphate phosphatase (periplasm, n-C14:0) | H2O + Phosphatidylglycerophosphate (didodecanoyl, n-C12:0) -> Phosphatidylglycerol (didodecanoyl, n-C12:0) + Phosphate | periplasm | 3.1.3.27 | - | -
Phospholipase A1 (phosphatidylglycerol, n-C12:0) (periplasm) | H2O + Phosphatidylglycerol (didodecanoyl, n-C12:0) -> 2-Acyl-sn-glycero-3-phosphoglycerol (n-C12:0) + Dodecanoate (n-C12:0) + H+ | periplasm | - | - | -
Phosphatidylglycerol phosphate phosphatase (periplasm, n-C14:0) | H2O + Phosphatidylglycerophosphate (ditetradecanoyl, n-C14:0) -> Phosphatidylglycerol (ditetradecanoyl, n-C14:0) + Phosphate | periplasm | - | - | -
Cardiolipin synthase (periplasmic, n-C14:0) | 2 Phosphatidylglycerol (ditetradecanoyl, n-C14:0) <-> Cardiolipin (tetratetradecanoyl, n-C14:0) + Glycerol | periplasm | - | k141_215_54 | -
Cardiolipin hydrolase (periplasm, n-C14:0) | Cardiolipin (tetratetradecanoyl, n-C14:0) + H2O -> H+ + 1,2-ditetradecanoyl-sn-glycerol 3-phosphate + Phosphatidylglycerol (ditetradecanoyl, n-C14:0) | periplasm | - | - | -
Phosphatidate phosphatase (periplasmic, n-C14:0) | H2O + 1,2-ditetradecanoyl-sn-glycerol 3-phosphate -> 1,2-Diacyl-sn-glycerol (ditetradecanoyl, n-C14:0) + Phosphate | periplasm | - | - | -
Phospholipase A1 (phosphatidylglycerol, n-C14:0) (periplasm) | H2O + Phosphatidylglycerol (ditetradecanoyl, n-C14:0) -> 2-Acyl-sn-glycero-3-phosphoglycerol (n-C14:0) + H+ + Tetradecanoate (n-C14:0) | periplasm | - | - | -
Cardiolipin synthase (periplasmic, n-C16:0) | 2 Phosphatidylglycerol (dihexadecanoyl, n-C16:0) <-> Cardiolipin (tetrahexadecanoyl, n-C16:0) + Glycerol | periplasm | - | k141_215_54 | -
Cardiolipin hydrolase (periplasm, n-C16:0) | Cardiolipin (tetrahexadecanoyl, n-C16:0) + H2O -> H+ + 1,2-dihexadecanoyl-sn-glycerol 3-phosphate + Phosphatidylglycerol (dihexadecanoyl, n-C16:0) | periplasm | - | - | -
Phosphatidate phosphatase (periplasmic, n-C16:0) | H2O + 1,2-dihexadecanoyl-sn-glycerol 3-phosphate -> 1,2-Diacyl-sn-glycerol (dihexadecanoyl, n-C16:0) + Phosphate | periplasm | 3.1.3.4 | - | -
Phospholipase A1 (phosphatidylglycerol, n-C16:0) (periplasm) | H2O + Phosphatidylglycerol (dihexadecanoyl, n-C16:0) -> 2-Acyl-sn-glycero-3-phosphoglycerol (n-C16:0) + H+ + Hexadecanoate (n-C16:0) | periplasm | - | - | -
Cardiolipin synthase (periplasmic, n-C18:0) | 2 Phosphatidylglycerol (dioctadecanoyl, n-C18:0) <-> Cardiolipin (tetraoctadecanoyl, n-C18:0) + Glycerol | periplasm | - | k141_215_54 | -
Cardiolipin hydrolase (periplasm, n-C18:0) | Cardiolipin (tetraoctadecanoyl, n-C18:0) + H2O -> H+ + 1,2-dioctadecanoyl-sn-glycerol 3-phosphate + Phosphatidylglycerol (dioctadecanoyl, n-C18:0) | periplasm | - | - | -
Phosphatidate phosphatase (periplasmic, n-C18:0) | H2O + 1,2-dioctadecanoyl-sn-glycerol 3-phosphate -> 1,2-Diacyl-sn-glycerol (dioctadecanoyl, n-C18:0) + Phosphate | periplasm | - | - | -
Phospholipase A1 (phosphatidylglycerol, n-C18:0) (periplasm) | H2O + Phosphatidylglycerol (dioctadecanoyl, n-C18:0) -> 2-Acyl-sn-glycero-3-phosphoglycerol (n-C18:0) + H+ + Octadecanoate (n-C18:0) | periplasm | - | - | -
Cardiolipin synthase (periplasmic, n-C18:1) | 2 Phosphatidylglycerol (dioctadec-11-enoyl, n-C18:1) <-> Cardiolipin (tetraoctadec-11-enoyl, n-C18:1) + Glycerol | periplasm | - | k141_215_54 | -
Cardiolipin hydrolase (periplasm, n-C18:1) | Cardiolipin (tetraoctadec-11-enoyl, n-C18:1) + H2O -> H+ + 1,2-dioctadec-11-enoyl-sn-glycerol 3-phosphate + Phosphatidylglycerol (dioctadec-11-enoyl, n-C18:1) | periplasm | - | - | -
Phosphatidate phosphatase (periplasmic, n-C18:1) | H2O + 1,2-dioctadec-11-enoyl-sn-glycerol 3-phosphate -> 1,2-Diacyl-sn-glycerol (dioctadec-11-enoyl, n-C18:1) + Phosphate | periplasm | - | - | -
Phospholipase A1 (phosphatidylglycerol, n-C18:1) (periplasm) | H2O + Phosphatidylglycerol (dioctadec-11-enoyl, n-C18:1) -> 2-Acyl-sn-glycero-3-phosphoglycerol (n-C18:1) + H+ + Octadecenoate (n-C18:1) | periplasm | - | - | -
Phosphatidylglycerol phosphate phosphatase (periplasm, n-C14:1) | H2O + Phosphatidylglycerophosphate (ditetradec-7-enoyl, n-C14:1) -> Phosphatidylglycerol (ditetradec-7-enoyl, n-C14:1) + Phosphate | periplasm | - | - | -
Phospholipase A1 (phosphatidylglycerol, n-C14:1) (periplasm) | H2O + Phosphatidylglycerol (ditetradec-7-enoyl, n-C14:1) -> 2-Acyl-sn-glycero-3-phosphoglycerol (n-C14:1) + H+ + Tetradecenoate (n-C14:1) | periplasm | - | - | -
Phosphatidylglycerol phosphate phosphatase (periplasm, n-C16:0) | H2O + Phosphatidylglycerophosphate (dihexadecanoyl, n-C16:0) -> Phosphatidylglycerol (dihexadecanoyl, n-C16:0) + Phosphate | periplasm | 3.1.3.27 | - | -
Phosphatidylglycerol phosphate phosphatase (periplasm, n-C16:1) | H2O + Phosphatidylglycerophosphate (dihexadec-9-enoyl, n-C16:1) -> Phosphatidylglycerol (dihexadec-9-enoyl, n-C16:1) + Phosphate | periplasm | 3.1.3.27 | - | -
Phospholipase A1 (phosphatidylglycerol, n-C16:1) (periplasm) | H2O + Phosphatidylglycerol (dihexadec-9-enoyl, n-C16:1) -> 2-Acyl-sn-glycero-3-phosphoglycerol (n-C16:1) + H+ + Hexadecenoate (n-C16:1) | periplasm | - | - | -
Phosphatidylglycerol phosphate phosphatase (periplasm, n-C18:0) | H2O + Phosphatidylglycerophosphate (dioctadecanoyl, n-C18:0) -> Phosphatidylglycerol (dioctadecanoyl, n-C18:0) + Phosphate | periplasm | 3.1.3.27 | - | -
Phosphatidylglycerol phosphate phosphatase (periplasm, n-C18:1) | H2O + Phosphatidylglycerophosphate (dioctadec-11-enoyl, n-C18:1) -> Phosphatidylglycerol (dioctadec-11-enoyl, n-C18:1) + Phosphate | periplasm | 3.1.3.27 | - | -
Phospholipase A1 (phosphatidylethanolamine, n-C12:0) (periplasm) | H2O + Phosphatidylethanolamine (didodecanoyl, n-C12:0) -> 2-Acyl-sn-glycero-3-phosphoethanolamine (n-C12:0) + Dodecanoate (n-C12:0) + H+ | periplasm | - | - | -
Phospholipase A1 (phosphatidylethanolamine, n-C14:1) (periplasm) | H2O + Phosphatidylethanolamine (ditetradec-7-enoyl, n-C14:1) -> 2-Acyl-sn-glycero-3-phosphoethanolamine (n-C14:1) + H+ + Tetradecenoate (n-C14:1) | periplasm | - | - | -
Phospholipase A1 (phosphatidylethanolamine, n-C16:0) (periplasm) | H2O + Phosphatidylethanolamine (dihexadecanoyl, n-C16:0) -> 2-Acyl-sn-glycero-3-phosphoethanolamine (n-C16:0) + H+ + Hexadecanoate (n-C16:0) | periplasm | 3.1.1.32 | - | -
Phospholipase A1 (phosphatidylethanolamine, n-C16:1) (periplasm) | H2O + Phosphatidylethanolamine (dihexadec-9enoyl, n-C16:1) -> 2-Acyl-sn-glycero-3-phosphoethanolamine (n-C16:1) + H+ + Hexadecenoate (n-C16:1) | periplasm | - | - | -
Phospholipase A1 (phosphatidylethanolamine, n-C18:0) (periplasm) | H2O + Phosphatidylethanolamine (dioctadecanoyl, n-C18:0) -> 2-Acyl-sn-glycero-3-phosphoethanolamine (n-C18:0) + H+ + Octadecanoate (n-C18:0) | periplasm | 3.1.1.32 | - | -
Phospholipase A1 (phosphatidylethanolamine, n-C18:1) (periplasm) | H2O + Phosphatidylethanolamine (dioctadec-11-enoyl, n-C18:1) -> 2-Acyl-sn-glycero-3-phosphoethanolamine (n-C18:1) + H+ + Octadecenoate (n-C18:1) | periplasm | - | - | -
Sulfite reductase | 5 H+ + 3 NADH + Sulfite -> 3 H2O + Hydrogen sulfide + 3 NAD+ | cytosol | - | k141_71_13 and k141_71_14 and k141_71_15 | -

Genes: k141_246_67, k141_196_49, k141_196_50, k141_209_12, k141_40_157, k141_54_50, k141_226_55, k141_121_10, k141_215_54, k141_104_52, k141_154_29, k141_154_40, k141_105_21, k141_196_17, k141_148_25, k141_177_114, k141_154_18, k141_164_11, k141_90_51, k141_71_13, k141_71_14, k141_71_15